# 1-Acyl-sn-glycero-3-phosphoglycerol (N-C18:0) metabolism (SMP0696159)

Organism: Methyloversatilis universalis
Category: Metabolite Pathway / Metabolic
Propagated by homology from SMP0653507

## Summary
The metabolism of 1-Acyl-sn-glycero-3-phosphoethanolamine compounds represents a tightly coordinated sequence of biosynthetic and degradative processes that connect lipid metabolism with central carbon pathways such as glycolysis. The pathway typically begins with the formation of glycerol 3-phosphate, generated through the NADPH-dependent reduction of dihydroxyacetone phosphate (DHAP) by glycerol-3-phosphate dehydrogenase, linking the lipid pathway to glycolytic intermediates. This glycerol 3-phosphate then serves as a foundational scaffold for phospholipid biosynthesis. In the first acylation step, glycerol-3-phosphate acyltransferase transfers an acyl group from a corresponding acyl-CoA (such as lauroyl-, myristoyl-, or palmitoyl-CoA) to the sn-1 position, producing a lysophosphatidic acid (LysoPA) species. A second acyl chain, typically unsaturated, is added at the sn-2 position by 1-acylglycerol-3-phosphate O-acyltransferase, forming a fully acylated phosphatidic acid (PA). This PA is then activated by CDP-diglyceride synthetase using cytidine triphosphate (CTP) to yield CDP-diacylglycerol (CDP-DG), a key intermediate in the biosynthesis of phospholipids. Through the action of phosphatidylserine synthase, L-serine is incorporated to form phosphatidylserine (PS), which is subsequently decarboxylated by phosphatidylserine decarboxylase to produce phosphatidylethanolamine (PE). This PE can then undergo N-acylation of its ethanolamine headgroup, catalyzed by phospholipase A1, which transfers an additional acyl group (often saturated) from an acyl-CoA to form 1-Acyl-sn-glycero-3-phosphoethanolamine (N-acyl-PE). At this point, the N-acyl-PE molecule may function as a membrane-associated signaling or structural lipid. However, it can also be routed back into central metabolism. Glycerophosphoryl diester phosphodiesterase hydrolyzes the compound to yield 1-acyl-sn-glycerol 3-phosphate, ethanolamine, and a proton. The liberated ethanolamine is further catabolized by ethanolamine ammonia-lyase, which converts it into acetaldehyde and ammonia. Acetaldehyde is then oxidized by acetaldehyde dehydrogenase in the presence of NAD⁺ and Coenzyme A to form acetyl-CoA, a core metabolic intermediate that feeds directly into the TCA cycle or glycolysis via the acetyl-CoA.